One subsystem of 384a_03182016 (cdanielmachado/kefir_paper), a genome-scale metabolic model of an organism or community that the file does not name: 22 reactions and 21 genes.
The model file names no subsystems; reactions are grouped by the subsystem or pathway that their identifiers have in BiGG, VMH, KEGG or MetaCyc, so a group may be only a fragment of its pathway.

- L-Aspartate + Carbamoyl phosphate -> N-Carbamoyl-L-aspartate + H+ + Phosphate in the cytosol. Aspartate carbamoyltransferase (EC 2.1.3.2), encoded by PROKKA_00239. Rhea 20013, 20014; KEGG R01397; MetaNetX MNXR96080.
- (S)-Dihydroorotate + H2O <-> N-Carbamoyl-L-aspartate + H+ in the cytosol. Dihydroorotase (EC 3.5.2.3), encoded by PROKKA_00025. Rhea 24296, 24297; KEGG R01993; MetaNetX MNXR97428.
- ATP + L-Glutamine + H2O + UTP -> ADP + CTP + L-Glutamate + 2 H+ + Phosphate in the cytosol. CTP synthase (glutamine) (EC 6.3.4.2), encoded by PROKKA_01237. Rhea 26426, 26427; KEGG R00573; MetaNetX MNXR96945.
- (S)-Dihydroorotate + O2 -> Hydrogen peroxide + Orotate in the cytosol. Dihydoorotic acid dehydrogenase  irreversible (EC 1.3.99.11), encoded by PROKKA_00190 or PROKKA_01314 or (PROKKA_00189 and PROKKA_00190). Rhea 15441, 15442; MetaNetX MNXR97426.
- Orotidine 5'-phosphate + Diphosphate <-> Orotate + 5-Phospho-alpha-D-ribose 1-diphosphate in the cytosol. Orotate phosphoribosyltransferase (EC 2.4.2.10), encoded by PROKKA_00350. Rhea 10380, 10381; KEGG R01870; MetaNetX MNXR102231.
- L-Glutamine + H2O + 5-Phospho-alpha-D-ribose 1-diphosphate -> L-Glutamate + Diphosphate + 5-Phospho-beta-D-ribosylamine in the cytosol. Glutamine phosphoribosyldiphosphate amidotransferase (EC 2.4.2.14), encoded by PROKKA_01370. Rhea 14905, 14906; KEGG R01072; MetaNetX MNXR100287.
- ATP + Glycine + 5-Phospho-beta-D-ribosylamine <-> ADP + N1-(5-Phospho-D-ribosyl)glycinamide + H+ + Phosphate in the cytosol. Phosphoribosylglycinamide synthase (EC 6.3.4.13), encoded by PROKKA_01365. KEGG R04144; MetaNetX MNXR103139.
- 10-Formyltetrahydrofolate + N1-(5-Phospho-D-ribosyl)glycinamide <-> N2-Formyl-N1-(5-phospho-D-ribosyl)glycinamide + H+ + 5,6,7,8-Tetrahydrofolate in the cytosol. Phosphoribosylglycinamide formyltransferase (EC 2.1.2.2), encoded by PROKKA_01368. Rhea 15053, 15054; KEGG R04325; MetaNetX MNXR99623.
- ATP + N2-Formyl-N1-(5-phospho-D-ribosyl)glycinamide + L-Glutamine + H2O -> ADP + 2-(Formamido)-N1-(5-phospho-D-ribosyl)acetamidine + L-Glutamate + 2 H+ + Phosphate in the cytosol. Phosphoribosylformylglycinamidine synthase (EC 6.3.5.3), encoded by PROKKA_01371. Rhea 17129, 17130; MetaNetX MNXR138721.
- 10-Formyltetrahydrofolate + 5-Amino-1-(5-Phospho-D-ribosyl)imidazole-4-carboxamide <-> 5-Formamido-1-(5-phospho-D-ribosyl)imidazole-4-carboxamide + 5,6,7,8-Tetrahydrofolate in the cytosol. Phosphoribosylaminoimidazolecarboxamide formyltransferase (EC 2.1.2.3), encoded by PROKKA_01366. Rhea 22192, 22193; KEGG R04560; MetaNetX MNXR95639.
- H2O + IMP <-> 5-Formamido-1-(5-phospho-D-ribosyl)imidazole-4-carboxamide in the cytosol. IMP cyclohydrolase (EC 2.1.2.3, 3.5.4.10), encoded by PROKKA_01366. Rhea 18445, 18446; KEGG R01127; MetaNetX MNXR100783.
- H+ + Orotidine 5'-phosphate -> CO2 + UMP in the cytosol. Orotidine-5'-phosphate decarboxylase (EC 4.1.1.23), encoded by PROKKA_00351. Rhea 11596, 11597; KEGG R00965; MetaNetX MNXR102190.
- 5-amino-1-(5-phospho-D-ribosyl)imidazole-4-carboxylate + L-Aspartate + ATP -> (S)-2-[5-Amino-1-(5-phospho-D-ribosyl)imidazole-4-carboxamido]succinate + ADP + H+ + Phosphate in the cytosol. Phosphoribosylaminoimidazolesuccinocarboxamide synthase (EC 6.3.2.6), encoded by PROKKA_01372. Rhea 22628, 22629; KEGG R04591; MetaNetX MNXR108987.
- (S)-2-[5-Amino-1-(5-phospho-D-ribosyl)imidazole-4-carboxamido]succinate <-> 5-Amino-1-(5-Phospho-D-ribosyl)imidazole-4-carboxamide + Fumarate in the cytosol. Adenylosuccinate lyase (EC 4.3.2.2), encoded by PROKKA_01360. Rhea 23920, 23921; KEGG R04559; MetaNetX MNXR108966.
- N6-(1,2-Dicarboxyethyl)-AMP <-> AMP + Fumarate in the cytosol. Adenylsuccinate lyase (EC 4.3.2.2), encoded by PROKKA_01360. Rhea 16853, 16854; KEGG R01083; MetaNetX MNXR95493.
- (S)-Dihydroorotate + Fumarate -> Orotate + Succinate in the cytosol. Fumarate dependent DHORD (EC 1.3.98.1), encoded by PROKKA_01314. Rhea 30059, 30060; KEGG R01867; MetaNetX MNXR97425.
- Alpha-D-Ribose 5-phosphate + Uracil <-> H2O + Pseudouridine 5 phosphate in the cytosol. YUMP synthetase, encoded by PROKKA_00357. MetaNetX MNXR103310.
- L-Aspartate + GTP + IMP -> N6-(1,2-Dicarboxyethyl)-AMP + GDP + 2 H+ + Phosphate in the cytosol. Adenylosuccinate synthase (EC 6.3.4.4), encoded by PROKKA_01389. Rhea 15753, 15754; KEGG R01135; MetaNetX MNXR95495.
- DATP + GMP <-> DADP + GDP in the cytosol. Guanylate kinase  GMPdATP (EC 2.7.4.8), encoded by PROKKA_01012. MetaNetX MNXR100145.
- GMP + 2 H+ + NADPH -> IMP + NADP+ + Ammonium in the cytosol. GMP reductase (EC 1.7.1.7), encoded by PROKKA_00106. Rhea 17185, 17186; KEGG R01134; MetaNetX MNXR100382.
- H2O + IMP + NAD+ -> H+ + NADH + Xanthosine 5'-phosphate in the cytosol. IMP dehydrogenase (EC 1.1.1.205), encoded by PROKKA_00672. Rhea 11708, 11709; KEGG R01130; MetaNetX MNXR100830.
- ATP + L-Glutamine + H2O + Xanthosine 5'-phosphate -> AMP + L-Glutamate + GMP + 2 H+ + Diphosphate in the cytosol. GMP synthase (EC 6.3.5.2), encoded by PROKKA_01279. Rhea 11680, 11681; KEGG R01231; MetaNetX MNXR100384.

Subsystem: Purine and Pyrimidine Biosynthesis